Cardiolipin Biosynthesis CL(a-13:0/i-13:0/i-24:0/i-15:0)[rac] (PW588659)

Organism: Bos taurus
Category: Metabolic
Propagated by homology from PW387871

Summary
Cardiolipin (CL) is an important component of the inner mitochondrial membrane where it constitutes about 20% of the total lipid composition. It is essential for the optimal function of numerous enzymes that are involved in mitochondrial energy metabolism (Wikipedia). Cardiolipin biosynthesis occurs mainly in the mitochondria, but there also exists an alternative synthesis route for CDP-diacylglycerol that takes place in the endoplasmic reticulum. This second route may supplement this pathway. All membrane-localized enzymes are coloured dark green in the image. First, dihydroxyacetone phosphate (or glycerone phosphate) from glycolysis is used by the cytosolic enzyme glycerol-3-phosphate dehydrogenase [NAD(+)] to synthesize sn-glycerol 3-phosphate. Second, the mitochondrial outer membrane enzyme glycerol-3-phosphate acyltransferase esterifies an acyl-group to the sn-1 position of sn-glycerol 3-phosphate to form 1-acyl-sn-glycerol 3-phosphate (lysophosphatidic acid or LPA). Third, the enzyme 1-acyl-sn-glycerol-3-phosphate acyltransferase converts LPA into phosphatidic acid (PA or 1,2-diacyl-sn-glycerol 3-phosphate) by esterifying an acyl-group to the sn-2 position of the glycerol backbone. PA is then transferred to the inner mitochondrial membrane to continue cardiolipin synthesis. Fourth, magnesium-dependent phosphatidate cytidylyltransferase catalyzes the conversion of PA into CDP-diacylglycerol. Fifth, CDP-diacylglycerol--glycerol-3-phosphate 3-phosphatidyltransferase synthesizes phosphatidylglycerophosphate (PGP). Sixth, phosphatidylglycerophosphatase and protein-tyrosine phosphatase dephosphorylates PGP to form phosphatidylglycerol (PG). Last, cardiolipin synthase catalyzes the synthesis of cardiolipin by transferring a phosphatidyl group from a second CDP-diacylglycerol to PG. It requires a divalent metal cation cofactor.

Reactions among these elements
1. Dihydroxyacetone phosphate + NADH => Glycerol 3-phosphate + NAD; catalysed by Glycerol-3-phosphate dehydrogenase [NAD(+)], cytoplasmic (GPD1)
2. Anteisotridecanoyl-CoA + Glycerol 3-phosphate => Coenzyme A + LysoPA(a-13:0/0:0); catalysed by Glycerol-3-phosphate acyltransferase
3. LysoPA(a-13:0/0:0) + Isotridecanoyl-CoA => PA(a-13:0/i-13:0) + Coenzyme A; catalysed by 1-Acyl-sn-glycerol-3-phosphate acyltransferase epsilon
4. Cytidine triphosphate + PA(a-13:0/i-13:0) => Pyrophosphate + CDP-DG(a-13:0/i-13:0); catalysed by Phosphatidate cytidylyltransferase 2
5. CDP-DG(a-13:0/i-13:0) + Glycerol 3-phosphate => PGP(a-13:0/i-13:0) + Cytidine monophosphate; catalysed by CDP-diacylglycerol--glycerol-3-phosphate 3-phosphatidyltransferase, mitochondrial

Proteins
Glycerol-3-phosphate dehydrogenase [NAD(+)], cytoplasmic (GPD1, Q5EA88); Glycerol-3-phosphate dehydrogenase [NAD(+)], cytoplasmic (GPD1, Q2HJE6); Phosphatidate cytidylyltransferase 2 (CDS2, A0JNC1); CDP-diacylglycerol--glycerol-3-phosphate 3-phosphatidyltransferase, mitochondrial (PGS1, Q2KJ28); Glycerol-3-phosphate acyltransferase; 1-Acyl-sn-glycerol-3-phosphate acyltransferase epsilon; Phosphatidylglycerophosphatase and protein-tyrosine phosphatase 1; Cardiolipin synthase

Genes in the diagram
GPAM, AGPAT4, PTPMT1, CRLS1

Metabolites
Anteisotridecanoyl-CoA; CDP-DG(a-13:0/i-13:0); CDP-DG(i-24:0/i-15:0); Coenzyme A; Cytidine monophosphate; Cytidine triphosphate; Dihydroxyacetone phosphate; Glycerol 3-phosphate; Hydrogen Ion; Isotridecanoyl-CoA; LysoPA(a-13:0/0:0); NAD; NADH; PA(a-13:0/i-13:0); PG(16:0/16:0); PGP(a-13:0/i-13:0); Phosphate; Pyrophosphate; Water